EMBL GEMs Leuconostoc mesenteroides subsp mesenteroides ATCC 8293: ATP-driven transport
Organism: Leuconostoc mesenteroides subsp mesenteroides ATCC 8293
3 reactions and 9 genes.
The model file names no subsystems; reactions are grouped by the subsystem or pathway that their identifiers have in BiGG, VMH, KEGG or MetaCyc, so a group may be only a fragment of its pathway.

1. L-arginine transport via ABC system (ARGabc), EC 3.6.3.21
   ATP [cytosol] + H2O [cytosol] + L-Arginine [extracellular space] → ADP [cytosol] + L-Arginine [cytosol] + H+ [cytosol] + Phosphate [cytosol]
   Genes: WP_011679288.1 and WP_011679399.1 and WP_011679958.1

2. L-lysine transport via ABC system (LYSabc), EC 3.6.3.21
   ATP [cytosol] + H2O [cytosol] + L-Lysine [extracellular space] → ADP [cytosol] + H+ [cytosol] + L-Lysine [cytosol] + Phosphate [cytosol]
   Genes: WP_011680420.1

3. L-threonine transport via ABC system (THRabc)
   ATP [cytosol] + H2O [cytosol] + L-Threonine [extracellular space] → ADP [cytosol] + H+ [cytosol] + Phosphate [cytosol] + L-Threonine [cytosol]
   Genes: WP_011679320.1 and WP_011679321.1 and WP_011679322.1 and WP_011679323.1 and WP_011679324.1